Cardiolipin Biosynthesis CL(18:2(9Z,12Z)/16:0/16:0/18:2(9Z,11Z)) (SMP0294472)

Organism: Mus musculus
Category: Metabolite Pathway / Metabolic

Description
Cardiolipin (CL) is an important component of the inner mitochondrial membrane where it constitutes about 20% of the total lipid composition. It is essential for the optimal function of numerous enzymes that are involved in mitochondrial energy metabolism (Wikipedia). Cardiolipin biosynthesis occurs mainly in the mitochondria, but there also exists an alternative synthesis route for CDP-diacylglycerol that takes place in the endoplasmic reticulum. This second route may supplement this pathway. All membrane-localized enzymes are coloured dark green in the image. First, dihydroxyacetone phosphate (or glycerone phosphate) from glycolysis is used by the cytosolic enzyme glycerol-3-phosphate dehydrogenase [NAD(+)] to synthesize sn-glycerol 3-phosphate. Second, the mitochondrial outer membrane enzyme glycerol-3-phosphate acyltransferase esterifies an acyl-group to the sn-1 position of sn-glycerol 3-phosphate to form 1-acyl-sn-glycerol 3-phosphate (lysophosphatidic acid or LPA). Third, the enzyme 1-acyl-sn-glycerol-3-phosphate acyltransferase converts LPA into phosphatidic acid (PA or 1,2-diacyl-sn-glycerol 3-phosphate) by esterifying an acyl-group to the sn-2 position of the glycerol backbone. PA is then transferred to the inner mitochondrial membrane to continue cardiolipin synthesis. Fourth, magnesium-dependent phosphatidate cytidylyltransferase catalyzes the conversion of PA into CDP-diacylglycerol. Fifth, CDP-diacylglycerol--glycerol-3-phosphate 3-phosphatidyltransferase synthesizes phosphatidylglycerophosphate (PGP). Sixth, phosphatidylglycerophosphatase and protein-tyrosine phosphatase dephosphorylates PGP to form phosphatidylglycerol (PG). Last, cardiolipin synthase catalyzes the synthesis of cardiolipin by transferring a phosphatidyl group from a second CDP-diacylglycerol to PG. It requires a divalent metal cation cofactor.

References
PMID 3027100, PMID 3755721, PMID 3015943, PMID 1721057, PMID 16682971, PMID 16141072